Pathway: Lysine degradation - Burkholderia sp. MS455
KEGG pathway buv00310
Organism: Burkholderia sp. MS455 (Prokaryotes > Bacteria > Betaproteobacteria > Burkholderia)
Projected from a reference pathway through KEGG orthologs, so not all of it need apply to this organism.
Only part of this genome's gene assignments is listed here.
Class: Metabolism > Amino acid metabolism

## Reactions
Acetoacetyl-CoA => Acetyl-CoA. 2 Acetyl-CoA <=> CoA + Acetoacetyl-CoA (R00238, EC 2.3.1.9). Catalysed by acetyl-CoA C-acetyltransferase: FPJ27_29115.
D-Lysine <=> 6-Amino-2-oxohexanoate (R13034). Catalysed by D-lysine oxidase: FPJ27_16490.
Delta1-Piperideine-2-carboxylate => L-Pipecolate. L-Pipecolate + NADP+ <=> Delta1-Piperideine-2-carboxylate + NADPH + H+ (R02203, EC 1.5.1.21). Catalysed by delta1-piperideine-2-carboxylate reductase: FPJ27_10025.
[Dihydrolipoyllysine-residue succinyltransferase] S-glutaryldihydrolipoyllysine => Glutaryl-CoA. Glutaryl-CoA + Enzyme N6-(dihydrolipoyl)lysine <=> CoA + [Dihydrolipoyllysine-residue succinyltransferase] S-glutaryldihydrolipoyllysine (R02571, EC 2.3.1.61). Catalysed by 2-oxoglutarate dehydrogenase E2 component (dihydrolipoamide succinyltransferase): odhB (FPJ27_27410).
Enzyme N6-(dihydrolipoyl)lysine => Enzyme N6-(lipoyl)lysine. Enzyme N6-(dihydrolipoyl)lysine + NAD+ <=> Enzyme N6-(lipoyl)lysine + NADH + H+ (R07618, EC 1.8.1.4). Catalysed by dihydrolipoyl dehydrogenase: lpdA (FPJ27_25770), lpdA (FPJ27_27415), lpdA (FPJ27_30955).
L-Lysine <=> (3S)-3,6-Diaminohexanoate (R00461, EC 5.4.3.2). Catalysed by lysine 2,3-aminomutase: FPJ27_14520.
D-Lysine <=> 6-Amino-2-oxohexanoate. D-Lysine + 2-Oxo acid <=> 6-Amino-2-oxohexanoate + D-Amino acid (R02851, EC 2.6.1.21). Catalysed by D-alanine transaminase: FPJ27_35095.
